# Metabolic pathways - Prevotella heparinolytica (part 3 of 5)
KEGG pathway bhf01100
Organism: Prevotella heparinolytica (Prokaryotes > Bacteria > Bacteroidota > Bacteroides)
The steps and any description are KEGG's general ones. This genome's genes are matched to them by orthology.

## Pimeloyl-ACP biosynthesis, BioC-BioH pathway, malonyl-ACP => pimeloyl-ACP (module M00572, partly present)
7. 3-Ketopimeloyl-[acp] methyl ester <=> 3-Hydroxypimeloyl-[acp] methyl ester. 3-Ketopimeloyl-[acp] methyl ester + NADPH + H+ <=> 3-Hydroxypimeloyl-[acp] methyl ester + NADP+ (R10120, EC 1.1.1.100). Catalysed by 3-oxoacyl-[acyl-carrier protein] reductase: fabG, C3V43_13580.
8. 3-Hydroxypimeloyl-[acp] methyl ester <=> Enoylpimeloyl-[acp] methyl ester. Reaction R10121. No gene is listed for this step.
9. Enoylpimeloyl-[acp] methyl ester <=> Pimeloyl-[acyl-carrier protein] methyl ester. Enoylpimeloyl-[acp] methyl ester + NADPH + H+ <=> Pimeloyl-[acyl-carrier protein] methyl ester + NADP+ (R10122, EC 1.3.1.10). Catalysed by enoyl-[acyl-carrier protein] reductase I: C3V43_06670.
10. Pimeloyl-[acyl-carrier protein] methyl ester <=> Pimeloyl-[acyl-carrier protein]. Pimeloyl-[acyl-carrier protein] methyl ester + H2O <=> Pimeloyl-[acyl-carrier protein] + Methanol (R09725, EC 3.1.1.85). Catalysed by pimeloyl-[acyl-carrier protein] methyl ester esterase: C3V43_02480.

## Methionine biosynthesis, aspartate => homoserine => methionine (module M00017, partly present)
1. L-Aspartate <=> 4-Phospho-L-aspartate. Reaction R00480 (C3V43_12830, C3V43_07440), as in step 1 of module M00526.
2. 4-Phospho-L-aspartate <=> L-Aspartate 4-semialdehyde. Reaction R02291 (C3V43_10975), as in step 2 of module M00526.
3. L-Aspartate 4-semialdehyde <=> L-Homoserine. L-Homoserine + NAD+ <=> L-Aspartate 4-semialdehyde + NADH + H+ (R01773, EC 1.1.1.3). Catalysed by bifunctional aspartokinase / homoserine dehydrogenase 1: C3V43_07440. Alternatively: L-Homoserine + NADP+ <=> L-Aspartate 4-semialdehyde + NADPH + H+ (R01775, EC 1.1.1.3). Catalysed by bifunctional aspartokinase / homoserine dehydrogenase 1: C3V43_07440.
4. L-Homoserine <=> O-Succinyl-L-homoserine. Succinyl-CoA + L-Homoserine <=> CoA + O-Succinyl-L-homoserine (R01777, EC 2.3.1.46). Catalysed by homoserine O-succinyltransferase/O-acetyltransferase: C3V43_07550.
5. O-Succinyl-L-homoserine <=> L-Cystathionine. Reaction R03260. No gene is listed for this step.
6. From the product of step 3: L-Homoserine <=> O-Phospho-L-homoserine. Reaction R01771. No gene is listed for this step.
7. O-Phospho-L-homoserine <=> L-Cystathionine. Reaction R13363. No gene is listed for this step.
8. L-Cystathionine <=> L-Homocysteine. L-Cystathionine + H2O <=> L-Homocysteine + Ammonia + Pyruvate (R01286, EC 4.4.1.13). Catalysed by cysteine-S-conjugate beta-lyase: C3V43_05965, C3V43_12860.
9. L-Homocysteine <=> L-Methionine. 5-Methyltetrahydrofolate + L-Homocysteine <=> Tetrahydrofolate + L-Methionine (R00946, EC 2.1.1.13). Catalysed by 5-methyltetrahydrofolate--homocysteine methyltransferase: metH (C3V43_03775).

## Thiamine biosynthesis, prokaryotes, AIR (+ DXP/tyrosine) => TMP/TPP (module M00127, partly present)
1. Sulfur-carrier protein <=> Adenylyl-[sulfur-carrier protein]. Reaction R07459. No gene is listed for this step.
2. Adenylyl-[sulfur-carrier protein] <=> Thiocarboxy-[sulfur-carrier protein]. Reaction R07461. No gene is listed for this step.
3. New starting compound: L-Tyrosine <=> Iminoglycine. L-Tyrosine + S-Adenosyl-L-methionine + Reduced acceptor <=> Iminoglycine + 4-Cresol + 5'-Deoxyadenosine + L-Methionine + Acceptor (R10246, EC 4.1.99.19). Catalysed by 2-iminoacetate synthase: thiH (C3V43_03055), hydG (C3V43_03940).
4. 1-Deoxy-D-xylulose 5-phosphate + Iminoglycine + Thiocarboxy-[sulfur-carrier protein] <=> 2-[(2R,5Z)-2-Carboxy-4-methylthiazol-5(2H)-ylidene]ethyl phosphate. 1-Deoxy-D-xylulose 5-phosphate + Iminoglycine + Thiocarboxy-[sulfur-carrier protein] <=> 2-[(2R,5Z)-2-Carboxy-4-methylthiazol-5(2H)-ylidene]ethyl phosphate + Sulfur-carrier protein + 2 H2O (R10247, EC 2.8.1.10). Catalysed by thiazole synthase: C3V43_03065.
5. 2-[(2R,5Z)-2-Carboxy-4-methylthiazol-5(2H)-ylidene]ethyl phosphate <=> 2-(2-Carboxy-4-methylthiazol-5-yl)ethyl phosphate. Reaction R09977. No gene is listed for this step.
6. New starting compound: Aminoimidazole ribotide <=> 4-Amino-2-methyl-5-(phosphooxymethyl)pyrimidine. Aminoimidazole ribotide + S-Adenosyl-L-methionine <=> 4-Amino-2-methyl-5-(phosphooxymethyl)pyrimidine + 5'-Deoxyadenosine + L-Methionine + Formate + CO (R03472, EC 4.1.99.17). Catalysed by phosphomethylpyrimidine synthase: C3V43_03060.
7. 4-Amino-2-methyl-5-(phosphooxymethyl)pyrimidine <=> 4-Amino-5-hydroxymethyl-2-methylpyrimidine diphosphate. ATP + 4-Amino-2-methyl-5-(phosphooxymethyl)pyrimidine <=> ADP + 4-Amino-5-hydroxymethyl-2-methylpyrimidine diphosphate (R04509, EC 2.7.4.7). Catalysed by hydroxymethylpyrimidine/phosphomethylpyrimidine kinase: thiD (C3V43_03040).
8. 4-Amino-5-hydroxymethyl-2-methylpyrimidine diphosphate + 2-(2-Carboxy-4-methylthiazol-5-yl)ethyl phosphate <=> Thiamin monophosphate. 4-Amino-5-hydroxymethyl-2-methylpyrimidine diphosphate + 2-(2-Carboxy-4-methylthiazol-5-yl)ethyl phosphate <=> Thiamin monophosphate + Diphosphate + CO2 (R10712, EC 2.5.1.3). Catalysed by thiamine-phosphate pyrophosphorylase: C3V43_02390, C3V43_03045, C3V43_03070.
9. Thiamin monophosphate <=> Thiamin diphosphate. ATP + Thiamin monophosphate <=> ADP + Thiamin diphosphate (R00617, EC 2.7.4.16). Catalysed by thiamine-monophosphate kinase: thiL (C3V43_14175).

## Menaquinone biosynthesis, chorismate (+ polyprenyl-PP) => menaquinol (module M00116, partly present)
1. Chorismate <=> Isochorismate (R01717, EC 5.4.4.2). Catalysed by isochorismate synthase: C3V43_02845, C3V43_12215.
2. Isochorismate <=> 2-Succinyl-5-enolpyruvyl-6-hydroxy-3-cyclohexene-1-carboxylate. Isochorismate + 2-Oxoglutarate <=> 2-Succinyl-5-enolpyruvyl-6-hydroxy-3-cyclohexene-1-carboxylate + CO2 (R08165, EC 2.2.1.9). Catalysed by 2-succinyl-5-enolpyruvyl-6-hydroxy-3-cyclohexene-1-carboxylate synthase: menD (C3V43_02840), menD (C3V43_12210).
3. 2-Succinyl-5-enolpyruvyl-6-hydroxy-3-cyclohexene-1-carboxylate <=> (1R,6R)-6-Hydroxy-2-succinylcyclohexa-2,4-diene-1-carboxylate. Reaction R08166. No gene is listed for this step.
4. (1R,6R)-6-Hydroxy-2-succinylcyclohexa-2,4-diene-1-carboxylate <=> 2-Succinylbenzoate. Reaction R04031. No gene is listed for this step.
5. 2-Succinylbenzoate <=> 2-Succinylbenzoyl-CoA. ATP + 2-Succinylbenzoate + CoA <=> AMP + Diphosphate + 2-Succinylbenzoyl-CoA (R04030, EC 6.2.1.26). Catalysed by o-succinylbenzoate---CoA ligase: C3V43_02825, C3V43_12195.
6. 2-Succinylbenzoyl-CoA <=> 1,4-Dihydroxy-2-naphthoyl-CoA. 2-Succinylbenzoyl-CoA <=> 1,4-Dihydroxy-2-naphthoyl-CoA + H2O (R07263, EC 4.1.3.36). Catalysed by naphthoate synthase: C3V43_02835, menB (C3V43_12205).
7. 1,4-Dihydroxy-2-naphthoyl-CoA <=> 1,4-Dihydroxy-2-naphthoate. Reaction R07262. No gene is listed for this step.
8. 1,4-Dihydroxy-2-naphthoate + all-trans-Polyprenyl diphosphate <=> Demethylmenaquinol. all-trans-Polyprenyl diphosphate + 1,4-Dihydroxy-2-naphthoate <=> Demethylmenaquinol + Diphosphate + CO2 (R10757, EC 2.5.1.74). Catalysed by 1,4-dihydroxy-2-naphthoate polyprenyltransferase: menA (C3V43_05650).
9. Demethylmenaquinol <=> Menaquinol. Demethylmenaquinol + S-Adenosyl-L-methionine <=> Menaquinol + S-Adenosyl-L-homocysteine (R09736, EC 2.1.1.163). Catalysed by demethylmenaquinone methyltransferase / 2-methoxy-6-polyprenyl-1,4-benzoquinol methylase: C3V43_13980.

## Arginine biosynthesis, glutamate => acetylcitrulline => arginine (module M00845, partly present)
1. L-Glutamate <=> N-Acetyl-L-glutamate. Reaction R00259. No gene is listed for this step.
2. N-Acetyl-L-glutamate <=> N-Acetyl-L-glutamate 5-phosphate. ATP + N-Acetyl-L-glutamate <=> ADP + N-Acetyl-L-glutamate 5-phosphate (R02649, EC 2.7.2.8). Catalysed by acetylglutamate kinase: argB (C3V43_10165).
3. N-Acetyl-L-glutamate 5-phosphate <=> N-Acetyl-L-glutamate 5-semialdehyde. N-Acetyl-L-glutamate 5-semialdehyde + Orthophosphate + NADP+ <=> N-Acetyl-L-glutamate 5-phosphate + NADPH + H+ (R03443, EC 1.2.1.38). Catalysed by N-acetyl-gamma-glutamyl-phosphate reductase: C3V43_07915.
4. N-Acetyl-L-glutamate 5-semialdehyde <=> N-Acetylornithine. N-Acetylornithine + 2-Oxoglutarate <=> N-Acetyl-L-glutamate 5-semialdehyde + L-Glutamate (R02283, EC 2.6.1.11). Catalysed by acetylornithine/N-succinyldiaminopimelate aminotransferase: C3V43_07920.
5. N-Acetylornithine + Carbamoyl phosphate <=> N-Acetyl-L-citrulline. Reaction R07245. No gene is listed for this step.
6. N-Acetyl-L-citrulline <=> L-Citrulline. N-Acetyl-L-citrulline + H2O <=> Acetate + L-Citrulline (R09107, EC 3.5.1.16). Catalysed by acetylornithine deacetylase: C3V43_10685.
7. L-Citrulline + L-Aspartate <=> N-(L-Arginino)succinate. ATP + L-Citrulline + L-Aspartate <=> AMP + Diphosphate + N-(L-Arginino)succinate (R01954, EC 6.3.4.5). Catalysed by argininosuccinate synthase: C3V43_07910.
8. N-(L-Arginino)succinate <=> L-Arginine + Fumarate. N-(L-Arginino)succinate <=> Fumarate + L-Arginine (R01086, EC 4.3.2.1). Catalysed by argininosuccinate lyase: argH (C3V43_07345).

## Shikimate pathway, phosphoenolpyruvate + erythrose-4P => chorismate (module M00022, partly present)
1. Phosphoenolpyruvate + D-Erythrose 4-phosphate <=> 2-Dehydro-3-deoxy-D-arabino-heptonate 7-phosphate. Reaction R01826. No gene is listed for this step.
2. 2-Dehydro-3-deoxy-D-arabino-heptonate 7-phosphate <=> 3-Dehydroquinate. 2-Dehydro-3-deoxy-D-arabino-heptonate 7-phosphate <=> 3-Dehydroquinate + Orthophosphate (R03083, EC 4.2.3.4). Catalysed by 3-dehydroquinate synthase: aroB (C3V43_00395).
3. 3-Dehydroquinate <=> 3-Dehydroshikimate. 3-Dehydroquinate <=> 3-Dehydroshikimate + H2O (R03084, EC 4.2.1.10). Catalysed by 3-dehydroquinate dehydratase II: aroQ (C3V43_09360).
4. 3-Dehydroshikimate <=> Shikimate. Reaction R02413. No gene is listed for this step.
5. Shikimate <=> Shikimate 3-phosphate. ATP + Shikimate <=> ADP + Shikimate 3-phosphate (R02412, EC 2.7.1.71). Catalysed by shikimate kinase: C3V43_10155.
6. Shikimate 3-phosphate <=> 5-O-(1-Carboxyvinyl)-3-phosphoshikimate. Phosphoenolpyruvate + Shikimate 3-phosphate <=> Orthophosphate + 5-O-(1-Carboxyvinyl)-3-phosphoshikimate (R03460, EC 2.5.1.19). Catalysed by 3-phosphoshikimate 1-carboxyvinyltransferase: C3V43_06025.
7. 5-O-(1-Carboxyvinyl)-3-phosphoshikimate <=> Chorismate. 5-O-(1-Carboxyvinyl)-3-phosphoshikimate <=> Chorismate + Orthophosphate (R01714, EC 4.2.3.5). Catalysed by chorismate synthase: C3V43_05895.

## CMP-Pse5Ac7Ac biosynthesis, UDP-GlcNAc => CMP-Pse5Ac7Ac (module M01007, partly present)
1. UDP-N-acetyl-alpha-D-glucosamine <=> UDP-2-acetamido-2,6-dideoxy-beta-L-arabino-hexos-4-ulose. Reaction R09697 (C3V43_13530, pseB), as in step 1 of module M00923.
2. UDP-2-acetamido-2,6-dideoxy-beta-L-arabino-hexos-4-ulose <=> UDP-4-amino-4,6-dideoxy-N-acetyl-beta-L-altrosamine. Reaction R09825. No gene is listed for this step.
3. UDP-4-amino-4,6-dideoxy-N-acetyl-beta-L-altrosamine <=> UDP-2,4-bis(acetamido)-2,4,6-trideoxy-beta-L-altropyranose. UDP-4-amino-4,6-dideoxy-N-acetyl-beta-L-altrosamine + Acetyl-CoA <=> UDP-2,4-bis(acetamido)-2,4,6-trideoxy-beta-L-altropyranose + CoA (R09842, EC 2.3.1.202). Catalysed by UDP-4-amino-4,6-dideoxy-N-acetyl-beta-L-altrosamine N-acetyltransferase: pseH (C3V43_13565).
4. UDP-2,4-bis(acetamido)-2,4,6-trideoxy-beta-L-altropyranose <=> 2,4-Bis(acetamido)-2,4,6-trideoxy-beta-L-altropyranose. UDP-2,4-bis(acetamido)-2,4,6-trideoxy-beta-L-altropyranose + H2O <=> 2,4-Bis(acetamido)-2,4,6-trideoxy-beta-L-altropyranose + UDP (R09834, EC 3.6.1.57). Catalysed by UDP-2,4-diacetamido-2,4,6-trideoxy-beta-L-altropyranose hydrolase: pseG (C3V43_13560).
5. 2,4-Bis(acetamido)-2,4,6-trideoxy-beta-L-altropyranose <=> Pseudaminic acid. 2,4-Bis(acetamido)-2,4,6-trideoxy-beta-L-altropyranose + Phosphoenolpyruvate + H2O <=> Pseudaminic acid + Orthophosphate (R09841, EC 2.5.1.97). Catalysed by pseudaminic acid synthase: pseI (C3V43_13585).
6. Pseudaminic acid <=> CMP-pseudaminic acid. Pseudaminic acid + CTP <=> CMP-pseudaminic acid + Diphosphate (R09843, EC 2.7.7.81). Catalysed by pseudaminic acid cytidylyltransferase: pseF (C3V43_13555).

## Methylcitrate cycle (module M00982, partly present)
1. Oxaloacetate + Propanoyl-CoA <=> 2-Methylcitrate. 2-Methylcitrate + CoA <=> Propanoyl-CoA + Oxaloacetate + H2O (R00931, EC 2.3.3.5). Catalysed by 2-methylcitrate synthase: C3V43_05845.
2. 2-Methylcitrate <=> 2-Methyl-trans-aconitate. Reaction R11263. No gene is listed for this step.
3. 2-Methyl-trans-aconitate <=> (Z)-But-2-ene-1,2,3-tricarboxylate. Reaction R11264. No gene is listed for this step.
4. (Z)-But-2-ene-1,2,3-tricarboxylate <=> (2S,3R)-3-Hydroxybutane-1,2,3-tricarboxylate. (2S,3R)-3-Hydroxybutane-1,2,3-tricarboxylate <=> (Z)-But-2-ene-1,2,3-tricarboxylate + H2O (R04425, EC 4.2.1.99). Catalysed by aconitate hydratase A / 2-methylisocitrate dehydratase: C3V43_05855.
5. (2S,3R)-3-Hydroxybutane-1,2,3-tricarboxylate <=> Succinate. Reaction R00409. No gene is listed for this step.
6. Succinate <=> Fumarate. Reaction R02164 (C3V43_08820, C3V43_08815, C3V43_08825), as in step 8 of module M00009.
7. Fumarate <=> (S)-Malate. Reaction R01082 (C3V43_07250), as in step 9 of module M00009.
8. (S)-Malate <=> Oxaloacetate. Reaction R00342 (mdh), as in step 10 of module M00009.

## Guanine ribonucleotide biosynthesis, IMP => GDP,GTP (module M00050, partly present)
1. IMP <=> Xanthosine 5'-phosphate. IMP + NAD+ + H2O <=> Xanthosine 5'-phosphate + NADH + H+ (R01130, EC 1.1.1.205). Catalysed by IMP dehydrogenase: C3V43_14295.
2. Xanthosine 5'-phosphate <=> GMP. ATP + Xanthosine 5'-phosphate + Ammonia <=> AMP + Diphosphate + GMP (R01230, EC 6.3.5.2). Catalysed by GMP synthase (glutamine-hydrolysing): C3V43_05230. Alternatively: ATP + Xanthosine 5'-phosphate + L-Glutamine + H2O <=> AMP + Diphosphate + GMP + L-Glutamate (R01231, EC 6.3.5.2). Catalysed by GMP synthase (glutamine-hydrolysing): C3V43_05230.
3. GMP <=> GDP. ATP + GMP <=> ADP + GDP (R00332, EC 2.7.4.8). Catalysed by guanylate kinase: C3V43_05515.
4. GDP <=> GTP. Reaction R00330. No gene is listed for this step.

## Deoxyribonucleotide biosynthesis, ADP/GDP/CDP/UDP => dATP/dGTP/dCTP/dUTP (module M00053, partly present)
1. ADP <=> dADP. dADP + Thioredoxin disulfide + H2O <=> Thioredoxin + ADP (R02017, EC 1.17.4.1). Catalysed by ribonucleoside-diphosphate reductase alpha chain: C3V43_00130, C3V43_10200; ribonucleoside-diphosphate reductase beta chain: C3V43_10205.
2. dADP <=> dATP. Reaction R01137. No gene is listed for this step.
3. New starting compound: GDP <=> dGDP. dGDP + Thioredoxin disulfide + H2O <=> GDP + Thioredoxin (R02019, EC 1.17.4.1). Catalysed by ribonucleoside-diphosphate reductase alpha chain: C3V43_00130, C3V43_10200; ribonucleoside-diphosphate reductase beta chain: C3V43_10205.
4. dGDP <=> dGTP. Reaction R01857. No gene is listed for this step.
5. New starting compound: CDP <=> dCDP. dCDP + Thioredoxin disulfide + H2O <=> Thioredoxin + CDP (R02024, EC 1.17.4.1). Catalysed by ribonucleoside-diphosphate reductase alpha chain: C3V43_00130, C3V43_10200; ribonucleoside-diphosphate reductase beta chain: C3V43_10205.
6. dCDP <=> dCTP. Reaction R02326. No gene is listed for this step.
7. New starting compound: UDP <=> dUDP. dUDP + Thioredoxin disulfide + H2O <=> Thioredoxin + UDP (R02018, EC 1.17.4.1). Catalysed by ribonucleoside-diphosphate reductase alpha chain: C3V43_00130, C3V43_10200; ribonucleoside-diphosphate reductase beta chain: C3V43_10205.
8. dUDP <=> dUTP. Reaction R02331. No gene is listed for this step.

## Glucuronate degradation, glucuronate => pyruvate + glyceraldehyde-3P (module M00061, partly present)
1. D-Glucuronate <=> D-Fructuronate (R01482, EC 5.3.1.12). Catalysed by glucuronate isomerase: C3V43_03465.
2. D-Fructuronate <=> D-Mannonate. Reaction R02454. No gene is listed for this step.
3. D-Mannonate <=> 2-Dehydro-3-deoxy-D-gluconate. D-Mannonate <=> 2-Dehydro-3-deoxy-D-gluconate + H2O (R05606, EC 4.2.1.8). Catalysed by mannonate dehydratase: uxuA (C3V43_00260).
4. 2-Dehydro-3-deoxy-D-gluconate <=> 2-Dehydro-3-deoxy-6-phospho-D-gluconate. Reaction R01541 (C3V43_02615), as in step 4 of module M00631.
5. 2-Dehydro-3-deoxy-6-phospho-D-gluconate <=> Pyruvate + D-Glyceraldehyde 3-phosphate. Reaction R05605 (C3V43_02620), as in step 5 of module M00631.

## Adenine ribonucleotide degradation, AMP => Urate (module M00958, partly present)
1. AMP <=> IMP. Reaction R00181. No gene is listed for this step.
2. IMP <=> Inosine. IMP + H2O <=> Inosine + Orthophosphate (R01126, EC 3.1.3.5). Catalysed by 5'-nucleotidase: C3V43_14465; 5'/3'-nucleotidase: C3V43_00525.
3. From the substrate of step 1: AMP <=> Adenosine. AMP + H2O <=> Adenosine + Orthophosphate (R00183, EC 3.1.3.5). Catalysed by 5'-nucleotidase: C3V43_14465; 5'/3'-nucleotidase: C3V43_00525.
4. Adenosine <=> Inosine. Adenosine + H2O <=> Inosine + Ammonia (R01560, EC 3.5.4.4). Catalysed by purine-nucleoside/S-methyl-5'-thioadenosine phosphorylase / adenosine deaminase: pgeF (C3V43_13955).
5. Inosine <=> Hypoxanthine. Inosine + Orthophosphate <=> Hypoxanthine + alpha-D-Ribose 1-phosphate (R01863, EC 2.4.2.1). Catalysed by purine-nucleoside phosphorylase: C3V43_14180; purine-nucleoside/S-methyl-5'-thioadenosine phosphorylase / adenosine deaminase: pgeF.
6. Hypoxanthine <=> Xanthine. Reaction R01768 or R01769. No gene is listed for this step.
7. Xanthine <=> Urate. Reaction R02103 or R02107. No gene is listed for this step.

## Phenylalanine biosynthesis, chorismate => phenylpyruvate => phenylalanine (module M00024, partly present)
1. Chorismate <=> Prephenate (R01715, EC 5.4.99.5). Catalysed by chorismate mutase: C3V43_06135.
2. Prephenate <=> Phenylpyruvate. Prephenate <=> Phenylpyruvate + H2O + CO2 (R01373, EC 4.2.1.51). Catalysed by prephenate dehydratase: C3V43_06125.
3. Phenylpyruvate <=> L-Phenylalanine. L-Phenylalanine + 2-Oxoglutarate <=> Phenylpyruvate + L-Glutamate (R00694, EC 2.6.1.1, 2.6.1.9). Catalysed by aspartate aminotransferase: C3V43_01440, C3V43_14640; histidinol-phosphate aminotransferase: hisC.

## C10-C20 isoprenoid biosynthesis, bacteria (module M00364, partly present)
1. Dimethylallyl diphosphate + Isopentenyl diphosphate <=> Geranyl diphosphate. Dimethylallyl diphosphate + Isopentenyl diphosphate <=> Diphosphate + Geranyl diphosphate (R01658, EC 2.5.1.1). Catalysed by geranylgeranyl diphosphate synthase, type II: C3V43_05820.
2. Geranyl diphosphate + Isopentenyl diphosphate <=> trans,trans-Farnesyl diphosphate. Geranyl diphosphate + Isopentenyl diphosphate <=> Diphosphate + trans,trans-Farnesyl diphosphate (R02003, EC 2.5.1.10). Catalysed by geranylgeranyl diphosphate synthase, type II: C3V43_05820.
3. trans,trans-Farnesyl diphosphate + Isopentenyl diphosphate <=> Geranylgeranyl diphosphate. trans,trans-Farnesyl diphosphate + Isopentenyl diphosphate <=> Diphosphate + Geranylgeranyl diphosphate (R02061, EC 2.5.1.29). Catalysed by geranylgeranyl diphosphate synthase, type II: C3V43_05820.

## Adenine ribonucleotide biosynthesis, IMP => ADP,ATP (module M00049, partly present)
1. IMP <=> N6-(1,2-Dicarboxyethyl)-AMP. GTP + IMP + L-Aspartate <=> GDP + Orthophosphate + N6-(1,2-Dicarboxyethyl)-AMP (R01135, EC 6.3.4.4). Catalysed by adenylosuccinate synthase: C3V43_11950.
2. N6-(1,2-Dicarboxyethyl)-AMP <=> AMP. N6-(1,2-Dicarboxyethyl)-AMP <=> Fumarate + AMP (R01083, EC 4.3.2.2). Catalysed by adenylosuccinate lyase: C3V43_14315.
3. AMP <=> ADP. ATP + AMP <=> 2 ADP (R00127, EC 2.7.4.3). Catalysed by adenylate kinase: C3V43_13945.
4. ADP <=> ATP. Reaction R00331. No gene is listed for this step.

## Pyrimidine ribonucleotide biosynthesis, UMP => UDP/UTP,CDP/CTP (module M00052, partly present)
1. UMP <=> UDP. ATP + UMP <=> ADP + UDP (R00158, EC 2.7.4.22). Catalysed by uridylate kinase: C3V43_07230.
2. UDP <=> UTP. Reaction R00156. No gene is listed for this step.
3. UTP <=> CTP. ATP + UTP + Ammonia <=> ADP + Orthophosphate + CTP (R00571, EC 6.3.4.2). Catalysed by CTP synthase: C3V43_03345. Alternatively: ATP + UTP + L-Glutamine + H2O <=> ADP + Orthophosphate + CTP + L-Glutamate (R00573, EC 6.3.4.2). Catalysed by CTP synthase: C3V43_03345.
4. CTP <=> CDP. Reaction R00570. No gene is listed for this step.

## C1-unit interconversion, prokaryotes (module M00140, partly present)
1. Tetrahydrofolate <=> 5,10-Methylenetetrahydrofolate. 5,10-Methylenetetrahydrofolate + Glycine + H2O <=> Tetrahydrofolate + L-Serine (R00945, EC 2.1.2.1). Catalysed by glycine hydroxymethyltransferase: glyA (C3V43_04350).
2. 5,10-Methylenetetrahydrofolate <=> 5,10-Methenyltetrahydrofolate. 5,10-Methylenetetrahydrofolate + NADP+ <=> 5,10-Methenyltetrahydrofolate + NADPH (R01220, EC 1.5.1.5). Catalysed by methylenetetrahydrofolate dehydrogenase (NADP+) / methenyltetrahydrofolate cyclohydrolase: C3V43_02450.
3. 5,10-Methenyltetrahydrofolate <=> 10-Formyltetrahydrofolate. 5,10-Methenyltetrahydrofolate + H2O <=> 10-Formyltetrahydrofolate + H+ (R01655, EC 3.5.4.9). Catalysed by methylenetetrahydrofolate dehydrogenase (NADP+) / methenyltetrahydrofolate cyclohydrolase: C3V43_02450; methenyltetrahydrofolate cyclohydrolase: C3V43_06980.
4. 10-Formyltetrahydrofolate <=> Tetrahydrofolate. Reaction R00943. No gene is listed for this step.

## Galactose degradation, Leloir pathway, galactose => alpha-D-glucose-1P (module M00632, partly present)
1. D-Galactose <=> alpha-D-Galactose (R10619, EC 5.1.3.3). Catalysed by aldose 1-epimerase: C3V43_00325, C3V43_01970, C3V43_04830.
2. alpha-D-Galactose <=> alpha-D-Galactose 1-phosphate. ATP + alpha-D-Galactose <=> ADP + alpha-D-Galactose 1-phosphate (R01092, EC 2.7.1.6). Catalysed by galactokinase: galK (C3V43_01960).
3. alpha-D-Galactose 1-phosphate + UDP-glucose <=> UDP-alpha-D-galactose + D-Glucose 1-phosphate. Reaction R00955. No gene is listed for this step.
4. UDP-alpha-D-galactose <=> UDP-glucose. Reaction R00291 (galE), as in step 1 of module M01004.

## Fatty acid biosynthesis, initiation (module M00082, partly present)
1. Acetyl-CoA <=> Malonyl-CoA. Reaction R00742. No gene is listed for this step.
2. Malonyl-CoA <=> Malonyl-[acyl-carrier protein]. Malonyl-CoA + Acyl-carrier protein <=> CoA + Malonyl-[acyl-carrier protein] (R01626, EC 2.3.1.39). Catalysed by [acyl-carrier-protein] S-malonyltransferase: fabD (C3V43_03080).
3. From the substrate of step 1: Acetyl-CoA <=> Acetyl-[acyl-carrier protein]. Reaction R01624. No gene is listed for this step.
4. Acetyl-[acyl-carrier protein] + Malonyl-[acyl-carrier protein] <=> Acetoacetyl-[acp]. Reaction R04355 (fabF), as in step 1 of module M00083.
* Alternative to steps 3-4: Acetyl-CoA + Malonyl-[acyl-carrier protein] <=> Acetoacetyl-[acp]. Acetyl-CoA + Malonyl-[acyl-carrier protein] <=> Acetoacetyl-[acp] + CoA + CO2 (R10707, EC 2.3.1.180). Catalysed by 3-oxoacyl-[acyl-carrier-protein] synthase III: C3V43_12155, C3V43_14235.

## Cysteine biosynthesis, methionine => cysteine (module M00609, partly present)
1. L-Methionine <=> S-Adenosyl-L-methionine. Orthophosphate + Diphosphate + S-Adenosyl-L-methionine <=> ATP + L-Methionine + H2O (R00177, EC 2.5.1.6). Catalysed by S-adenosylmethionine synthetase: C3V43_09225.
2. S-Adenosyl-L-methionine <=> S-Adenosyl-L-homocysteine. Reaction R10404. No gene is listed for this step.
3. S-Adenosyl-L-homocysteine <=> S-Ribosyl-L-homocysteine. S-Adenosyl-L-homocysteine + H2O <=> S-Ribosyl-L-homocysteine + Adenine (R00194, EC 3.2.2.9). Catalysed by adenosylhomocysteine nucleosidase: C3V43_01820, C3V43_09390.
4. S-Ribosyl-L-homocysteine <=> L-Homocysteine. S-Ribosyl-L-homocysteine <=> (S)-4,5-Dihydroxypentane-2,3-dione + L-Homocysteine (R01291, EC 4.4.1.21). Catalysed by S-ribosylhomocysteine lyase: C3V43_09395.
5. L-Homocysteine <=> L-Cystathionine. Reaction R10305. No gene is listed for this step.
6. L-Cystathionine <=> L-Cysteine. Reaction R01001. No gene is listed for this step.

## Pyrimidine deoxyribonucleotide biosynthesis, UDP => dTTP (module M00938, partly present)
1. UDP <=> dUDP. Reaction R02018 (C3V43_00130, C3V43_10200, C3V43_10205), as in step 7 of module M00053.
2. dUDP <=> dUTP. Reaction R02331. No gene is listed for this step.
3. dUTP <=> dUMP. dUTP + H2O <=> dUMP + Diphosphate (R02100, EC 3.6.1.23). Catalysed by dUTP diphosphatase: C3V43_10665.
4. dUMP <=> dTMP. dUMP + 5,10-Methylenetetrahydrofolate <=> Dihydrofolate + dTMP (R02101, EC 2.1.1.45). Catalysed by thymidylate synthase: C3V43_05760.
5. dTMP <=> dTDP. Reaction R02094. No gene is listed for this step.
6. dTDP <=> dTTP. Reaction R02093. No gene is listed for this step.

## Thiamine salvage pathway, HMP/HET => TMP (module M00899, partly present)
1. 5-(2-Hydroxyethyl)-4-methylthiazole <=> 4-Methyl-5-(2-phosphooxyethyl)thiazole. Reaction R04448. No gene is listed for this step.
2. New starting compound: 4-Amino-5-hydroxymethyl-2-methylpyrimidine <=> 4-Amino-2-methyl-5-(phosphooxymethyl)pyrimidine. ATP + 4-Amino-5-hydroxymethyl-2-methylpyrimidine <=> ADP + 4-Amino-2-methyl-5-(phosphooxymethyl)pyrimidine (R03471, EC 2.7.1.49). Catalysed by hydroxymethylpyrimidine/phosphomethylpyrimidine kinase: thiD.
3. 4-Amino-2-methyl-5-(phosphooxymethyl)pyrimidine <=> 4-Amino-5-hydroxymethyl-2-methylpyrimidine diphosphate. Reaction R04509 (thiD), as in step 7 of module M00127.
4. 4-Amino-5-hydroxymethyl-2-methylpyrimidine diphosphate + 4-Methyl-5-(2-phosphooxyethyl)thiazole <=> Thiamin monophosphate. 4-Amino-5-hydroxymethyl-2-methylpyrimidine diphosphate + 4-Methyl-5-(2-phosphooxyethyl)thiazole <=> Diphosphate + Thiamin monophosphate (R03223, EC 2.5.1.3). Catalysed by thiamine-phosphate pyrophosphorylase: C3V43_02390, C3V43_03045, C3V43_03070.

## Propanoyl-CoA metabolism, propanoyl-CoA => succinyl-CoA (module M00741, partly present)
1. Propanoyl-CoA <=> (S)-Methylmalonyl-CoA. Reaction R01859. No gene is listed for this step.
2. (S)-Methylmalonyl-CoA <=> (R)-Methylmalonyl-CoA. (R)-Methylmalonyl-CoA <=> (S)-Methylmalonyl-CoA (R02765, EC 5.1.99.1). Catalysed by methylmalonyl-CoA/ethylmalonyl-CoA epimerase: mce (C3V43_01490).
3. (R)-Methylmalonyl-CoA <=> Succinyl-CoA (R00833, EC 5.4.99.2). Catalysed by methylmalonyl-CoA mutase: mutA (C3V43_05870), C3V43_05875.

## Guanine ribonucleotide degradation, GMP => Urate (module M00959, partly present)
1. GMP <=> Guanosine. GMP + H2O <=> Guanosine + Orthophosphate (R01227, EC 3.1.3.5). Catalysed by 5'-nucleotidase: C3V43_14465; 5'/3'-nucleotidase: C3V43_00525.
2. Guanosine <=> Guanine. Guanosine + Orthophosphate <=> Guanine + alpha-D-Ribose 1-phosphate (R02147, EC 2.4.2.1). Catalysed by purine-nucleoside phosphorylase: C3V43_14180; purine-nucleoside/S-methyl-5'-thioadenosine phosphorylase / adenosine deaminase: pgeF.
3. Guanine <=> Xanthine. Reaction R01676. No gene is listed for this step.
4. Xanthine <=> Urate. Reaction R02103 or R02107. No gene is listed for this step.

## CDP-Abe biosynthesis, Glc-1P => CDP-Abe (module M01030, partly present)
1. D-Glucose 1-phosphate <=> CDP-glucose. CTP + D-Glucose 1-phosphate <=> Diphosphate + CDP-glucose (R00956, EC 2.7.7.33). Catalysed by glucose-1-phosphate cytidylyltransferase: rfbF (C3V43_13590).
2. CDP-glucose <=> CDP-4-dehydro-6-deoxy-D-glucose. CDP-glucose <=> CDP-4-dehydro-6-deoxy-D-glucose + H2O (R02426, EC 4.2.1.45). Catalysed by CDP-glucose 4,6-dehydratase: rfbG (C3V43_13595).
3. CDP-4-dehydro-6-deoxy-D-glucose <=> CDP-4-dehydro-3,6-dideoxy-D-glucose. Reaction R03391 or R03392. No gene is listed for this step.
4. CDP-4-dehydro-3,6-dideoxy-D-glucose <=> CDP-abequose. Reaction R08711. No gene is listed for this step.

## UDP-Xyl/L-Ara biosynthesis, UDP-Glc => UDP-Xyl => UDP-L-Ala (module M00997, partly present)
1. UDP-glucose <=> UDP-glucuronate. UDP-glucose + H2O + 2 NAD+ <=> UDP-glucuronate + 2 NADH + 2 H+ (R00286, EC 1.1.1.22). Catalysed by UDPglucose 6-dehydrogenase: C3V43_03495.
2. UDP-glucuronate <=> UDP-D-xylose. UDP-glucuronate <=> UDP-D-xylose + CO2 (R01384, EC 4.1.1.35). Catalysed by UDP-glucuronate decarboxylase: C3V43_02945.
3. UDP-D-xylose <=> UDP-L-arabinose. Reaction R01473. No gene is listed for this step.

## UDP-MurNAc biosynthesis, anhMurNAc => UDP-MurNAc (module M00996, partly present)
1. 1,6-Anhydro-N-acetyl-beta-muramate <=> N-Acetylmuramic acid 6-phosphate. ATP + 1,6-Anhydro-N-acetyl-beta-muramate + H2O <=> ADP + N-Acetylmuramic acid 6-phosphate (R12755, EC 2.7.1.170). Catalysed by anhydro-N-acetylmuramic acid kinase: C3V43_05885.
2. N-Acetylmuramic acid 6-phosphate <=> N-Acetylmuramate. Reaction R11785. No gene is listed for this step.
3. N-Acetylmuramate <=> N-Acetylmuramic acid alpha-1-phosphate. Reaction R11024. No gene is listed for this step.
4. N-Acetylmuramic acid alpha-1-phosphate <=> UDP-N-acetylmuramate. N-Acetylmuramic acid alpha-1-phosphate + UTP <=> UDP-N-acetylmuramate + Diphosphate (R11025, EC 2.7.7.99). Catalysed by N-acetyl-alpha-D-muramate 1-phosphate uridylyltransferase: C3V43_03165.

## Further reactions
* 3-Oxopropanoate <=> 3-Hydroxypropanoate. 3-Hydroxypropanoate + NADP+ <=> 3-Oxopropanoate + NADPH + H+ (R09289, EC 1.1.1.-). Catalysed by 3-hydroxy acid dehydrogenase / malonic semialdehyde reductase: C3V43_13430.
* Pyruvate <=> Oxaloacetate. ATP + Pyruvate + HCO3- <=> ADP + Orthophosphate + Oxaloacetate (R00344, EC 6.4.1.1). Catalysed by pyruvate carboxylase subunit B: C3V43_01160, C3V43_13500.
* (2S)-Ethylmalonyl-CoA <=> (2R)-Ethylmalonyl-CoA (R09979, EC 5.1.99.1). Catalysed by methylmalonyl-CoA/ethylmalonyl-CoA epimerase: mce.
* 2-Oxoglutarate <=> L-Glutamate. L-Glutamate + NADP+ + H2O <=> 2-Oxoglutarate + Ammonia + NADPH + H+ (R00248, EC 1.4.1.13, 1.4.1.4). Catalysed by glutamate dehydrogenase (NADP+): C3V43_05480, C3V43_05635; glutamate synthase (NADPH) small chain: gltA (C3V43_05285).
* D-Erythrose 4-phosphate + Glycerone phosphate <=> Sedoheptulose 1,7-bisphosphate. Sedoheptulose 1,7-bisphosphate <=> Glycerone phosphate + D-Erythrose 4-phosphate (R01829, EC 4.1.2.13). Catalysed by fructose-bisphosphate aldolase, class II: fba.
* 5'-Methylthioadenosine <=> 5-Methylthio-D-ribose. 5'-Methylthioadenosine + H2O <=> Adenine + 5-Methylthio-D-ribose (R01401, EC 3.2.2.9). Catalysed by adenosylhomocysteine nucleosidase: C3V43_01820, C3V43_09390.
* 5'-Methylthioadenosine <=> S-Methyl-5-thio-D-ribose 1-phosphate. 5'-Methylthioadenosine + Orthophosphate <=> Adenine + S-Methyl-5-thio-D-ribose 1-phosphate (R01402, EC 2.4.2.28). Catalysed by purine-nucleoside/S-methyl-5'-thioadenosine phosphorylase / adenosine deaminase: pgeF.
* Sirohydrochlorin <=> Cobalt-sirohydrochlorin. Sirohydrochlorin + Cobalt ion <=> Cobalt-sirohydrochlorin + 2 H+ (R05807, EC 4.99.1.3). Catalysed by sirohydrochlorin cobaltochelatase: C3V43_04150.
* Cobalt-sirohydrochlorin <=> Cobalt-factor III. Cobalt-sirohydrochlorin + S-Adenosyl-L-methionine <=> Cobalt-factor III + S-Adenosyl-L-homocysteine (R05808, EC 2.1.1.151). Catalysed by precorrin-2/cobalt-factor-2 C20-methyltransferase: C3V43_03995.
* Cobalt-precorrin 5B <=> Cobalt-precorrin 6. Cobalt-precorrin 5B + S-Adenosyl-L-methionine <=> Cobalt-precorrin 6 + S-Adenosyl-L-homocysteine (R07773, EC 2.1.1.195). Catalysed by cobalt-precorrin-5B (C1)-methyltransferase: C3V43_04065.
* Cobalt-dihydro-precorrin 6 <=> Cobalt-precorrin 7. Cobalt-dihydro-precorrin 6 + S-Adenosyl-L-methionine <=> Cobalt-precorrin 7 + S-Adenosyl-L-homocysteine + CO2 (R07774, EC 2.1.1.196). Catalysed by precorrin-6B C5,15-methyltransferase / cobalt-precorrin-6B C5,C15-methyltransferase: C3V43_04075.
* Cobalt-precorrin 7 <=> Cobalt-precorrin 8. Cobalt-precorrin 7 + S-Adenosyl-L-methionine <=> Cobalt-precorrin 8 + S-Adenosyl-L-homocysteine (R07775, EC 2.1.1.289). Catalysed by precorrin-6B C5,15-methyltransferase / cobalt-precorrin-6B C5,C15-methyltransferase: C3V43_04075.
* Cobyrinate <=> Cob(II)yrinate a,c diamide. Cobyrinate + 2 L-Glutamine + 2 ATP + 2 H2O <=> Cob(II)yrinate a,c diamide + 2 L-Glutamate + 2 ADP + 2 Orthophosphate (R05815, EC 6.3.5.11). Catalysed by cobyrinic acid a,c-diamide synthase: C3V43_03155.
* Precorrin 2 <=> Precorrin 3A. S-Adenosyl-L-methionine + Precorrin 2 <=> S-Adenosyl-L-homocysteine + Precorrin 3A + H+ (R03948, EC 2.1.1.130). Catalysed by precorrin-2/cobalt-factor-2 C20-methyltransferase: C3V43_03995.
* Precorrin 6Y <=> Precorrin 8X. 2 S-Adenosyl-L-methionine + Precorrin 6Y <=> 2 S-Adenosyl-L-homocysteine + Precorrin 8X + CO2 (R05149, EC 2.1.1.132). Catalysed by precorrin-6B C5,15-methyltransferase / cobalt-precorrin-6B C5,C15-methyltransferase: C3V43_04075.
* Hydrogenobyrinate <=> Hydrogenobyrinate a,c diamide. Hydrogenobyrinate + 2 L-Glutamine + 2 ATP + 2 H2O <=> Hydrogenobyrinate a,c diamide + 2 Orthophosphate + 2 L-Glutamate + 2 ADP (R05224, EC 6.3.5.9). Catalysed by cobyrinic acid a,c-diamide synthase: C3V43_03155.
* Hydrogenobyrinate a,c diamide <=> Cob(II)yrinate a,c diamide. Hydrogenobyrinate a,c diamide + Cobalt ion + ATP + H2O <=> Cob(II)yrinate a,c diamide + Orthophosphate + ADP + H+ (R05227, EC 6.6.1.2). Catalysed by cobaltochelatase CobN: C3V43_11515.
* Hydroxypyruvate <=> D-Glycerate. D-Glycerate + NAD+ <=> Hydroxypyruvate + NADH + H+ (R01388, EC 1.1.1.29). Catalysed by glycerate dehydrogenase: C3V43_13470.
* D-Glycerate <=> 2-Phospho-D-glycerate. D-Glycerate + ATP <=> 2-Phospho-D-glycerate + ADP (R08572, EC 2.7.1.165). Catalysed by glycerate 2-kinase: C3V43_02045.
* L-Glutamate <=> L-Glutamyl-tRNA(Glu). tRNA(Glu) + L-Glutamate + ATP <=> L-Glutamyl-tRNA(Glu) + Diphosphate + AMP (R05578, EC 6.1.1.17). Catalysed by glutamyl-tRNA synthetase: C3V43_06500.
* Hydroxymethylbilane <=> Uroporphyrinogen III. Hydroxymethylbilane <=> Uroporphyrinogen III + H2O (R03165, EC 4.2.1.75). Catalysed by uroporphyrinogen-III synthase: C3V43_09440.
* Coproporphyrinogen III <=> Protoporphyrinogen IX. Coproporphyrinogen III + 2 S-Adenosyl-L-methionine <=> Protoporphyrinogen IX + 2 CO2 + 2 L-Methionine + 2 5'-Deoxyadenosine (R06895, EC 1.3.98.3). Catalysed by oxygen-independent coproporphyrinogen III oxidase: C3V43_10000.
* 2-Phosphoglycolate <=> Glycolate. 2-Phosphoglycolate + H2O <=> Glycolate + Orthophosphate (R01334, EC 3.1.3.18). Catalysed by phosphoglycolate phosphatase: C3V43_06690.
* Uridine <=> alpha-D-Ribose 1-phosphate. Uridine + Orthophosphate <=> Uracil + alpha-D-Ribose 1-phosphate (R01876, EC 2.4.2.3). Catalysed by uridine phosphorylase: C3V43_03530.
* 2-Methoxy-6-all-trans-polyprenyl-1,4-benzoquinol <=> 5-Methoxy-2-methyl-3-(all-trans-polyprenyl)benzene-1,4-diol. S-Adenosyl-L-methionine + 2-Methoxy-6-all-trans-polyprenyl-1,4-benzoquinol <=> S-Adenosyl-L-homocysteine + 5-Methoxy-2-methyl-3-(all-trans-polyprenyl)benzene-1,4-diol (R09737, EC 2.1.1.201). Catalysed by demethylmenaquinone methyltransferase / 2-methoxy-6-polyprenyl-1,4-benzoquinol methylase: C3V43_13980.
* beta-D-Glucuronoside <=> D-Glucuronate. H2O + beta-D-Glucuronoside <=> D-Glucuronate + Alcohol (R01478, EC 3.2.1.31). Catalysed by beta-glucuronidase: C3V43_13865.
* D-Xylulose <=> D-Xylulose 5-phosphate. ATP + D-Xylulose <=> ADP + D-Xylulose 5-phosphate (R01639, EC 2.7.1.17). Catalysed by xylulokinase: C3V43_03095.
* N-Succinyl-2-L-amino-6-oxoheptanedioate <=> N-Succinyl-LL-2,6-diaminoheptanedioate. N-Succinyl-LL-2,6-diaminoheptanedioate + 2-Oxoglutarate <=> N-Succinyl-2-L-amino-6-oxoheptanedioate + L-Glutamate (R04475, EC 2.6.1.17). Catalysed by acetylornithine/N-succinyldiaminopimelate aminotransferase: C3V43_07920.
* (GlcA)2 (GlcNAc)1 (S)1 <=> (GlcA)1 (GlcNAc)1 (S)1. G13040 + H2O <=> G09660 + D-Glucuronate (R07818, EC 3.2.1.31). Catalysed by beta-glucuronidase: C3V43_13865.
* Phenylacetic acid <=> Phenylacetyl-CoA. ATP + Phenylacetic acid + CoA <=> AMP + Diphosphate + Phenylacetyl-CoA (R02539, EC 6.2.1.30). Catalysed by phenylacetate-CoA ligase: C3V43_03875.
